Cardiolipin Biosynthesis CL(22:6(4Z,7Z,10Z,13Z,16Z,19Z)/22:5(4Z,7Z,10Z,13Z,16Z)/14:0/14:0) (SMP0341150)

Organism: Mus musculus
Category: Metabolite Pathway / Metabolic

Description
Cardiolipin (CL) is an important component of the inner mitochondrial membrane where it constitutes about 20% of the total lipid composition. It is essential for the optimal function of numerous enzymes that are involved in mitochondrial energy metabolism (Wikipedia). Cardiolipin biosynthesis occurs mainly in the mitochondria, but there also exists an alternative synthesis route for CDP-diacylglycerol that takes place in the endoplasmic reticulum. This second route may supplement this pathway. All membrane-localized enzymes are coloured dark green in the image. First, dihydroxyacetone phosphate (or glycerone phosphate) from glycolysis is used by the cytosolic enzyme glycerol-3-phosphate dehydrogenase [NAD(+)] to synthesize sn-glycerol 3-phosphate. Second, the mitochondrial outer membrane enzyme glycerol-3-phosphate acyltransferase esterifies an acyl-group to the sn-1 position of sn-glycerol 3-phosphate to form 1-acyl-sn-glycerol 3-phosphate (lysophosphatidic acid or LPA). Third, the enzyme 1-acyl-sn-glycerol-3-phosphate acyltransferase converts LPA into phosphatidic acid (PA or 1,2-diacyl-sn-glycerol 3-phosphate) by esterifying an acyl-group to the sn-2 position of the glycerol backbone. PA is then transferred to the inner mitochondrial membrane to continue cardiolipin synthesis. Fourth, magnesium-dependent phosphatidate cytidylyltransferase catalyzes the conversion of PA into CDP-diacylglycerol. Fifth, CDP-diacylglycerol--glycerol-3-phosphate 3-phosphatidyltransferase synthesizes phosphatidylglycerophosphate (PGP). Sixth, phosphatidylglycerophosphatase and protein-tyrosine phosphatase dephosphorylates PGP to form phosphatidylglycerol (PG). Last, cardiolipin synthase catalyzes the synthesis of cardiolipin by transferring a phosphatidyl group from a second CDP-diacylglycerol to PG. It requires a divalent metal cation cofactor.

References
PMID 3027100, PMID 3755721, PMID 3015943, PMID 1721057, PMID 16682971, PMID 16141072